Penicillin and cephalosporin biosynthesis - Mycobacterium tuberculosis UT205
KEGG pathway mtd00311
Organism: Mycobacterium tuberculosis UT205 (Prokaryotes > Bacteria > Actinomycetota > Mycobacterium)
Derived from the reference map by orthology, which does not show that the pathway is active here.
Class: Metabolism > Biosynthesis of other secondary metabolites

Penicillins (Penams) and cephalosporins (cephems) are beta-lactam antibiotics containing 6-aminopenicillanate (6-APA) and 7-aminocephalosporanate (7-ACA) nuclei, respectively. 6-APA and 7-ACA are key intermediates for a variety of semisynthetic penicillin and cephalosporin derivatives. Penicillins are produced only by fungi, while cephalosporins (including cephamycins) are produced by fungi and bacteria. Both antibiotics are synthesized from L-2-aminoadipate, L-cysteine and L-valine through a common pathway. It starts with the condensation of these three amino acids by the non-ribosomal peptide synthetase to form the tripeptide delta-(L-2-aminoadipyl)-L-cysteinyl-D-valine (ACV). The linear ACV tripeptide is then converted to bicyclic isopenicillin N by isopenicillin N synthase, in which the beta-lactam ring is formed. Isopenicillin N is the branch point of penicillin and cephalosporin pathways.

Reactions:
Cephalosporin C => (7R)-7-(5-Carboxy-5-oxopentanoyl)aminocephalosporinate. Cephalosporin C + H2O + Oxygen <=> (7R)-7-(5-Carboxy-5-oxopentanoyl)aminocephalosporinate + Ammonia + Hydrogen peroxide (R07400, EC 1.4.3.3). Catalysed by D-amino-acid oxidase: aao (UDA_1905c).
Penicillin => Penicilloic acid. Penicillin + H2O <=> Penicilloic acid (R06363, EC 3.5.2.6). Catalysed by beta-lactamase class A: blaC (UDA_2068c).

Compounds on the reference map, across all species:
L-Cysteine; L-Valine; Penicillin; Cephalosporin C; L-2-Aminoadipate; 6-Aminopenicillanate; Deacetylcephalosporin C; (7R)-7-(5-Carboxy-5-oxopentanoyl)aminocephalosporinate; delta-(L-2-Aminoadipyl)-L-cysteinyl-D-valine; Isopenicillin N; Penicillin N; Deacetoxycephalosporin C; Cephamycin C; Penicilloic acid; O-Carbamoyl-deacetylcephalosporin C; 7a-Hydroxy-O-carbamoyl-deacetylcephalosporin C; 7-Aminocephalosporanic acid; (7R)-7-(4-Carboxybutanamido)cephalosporanate

Related pathways:
Lysine degradation
